Glutathione metabolism in Homo sapiens
Subsystem of HOP92 (SysBioChalmers/EnzymeConstrained_humanModels), a genome-scale metabolic model of Homo sapiens. It holds 17 reactions and 23 genes.

1. HMR_3933, EC 1.1.1.284
   formylglutathione + H+ + NADH <-> hydroxymethylglutathione + NAD+  (cytosol)
   Genes: ADH5
   Evidence: PMID 18288723

2. HMR_3937, EC 3.1.2.12
   formylglutathione + H2O -> formate + GSH + H+  (cytosol)
   Genes: ESD
   Evidence: PMID 18288723

3. HMR_4116, EC 1.11.1.9, 1.11.1.15
   2 GSH + H2O2 -> GSSG + 2 H2O  (cytosol)
   Genes: PRDX1 or PRDX6 or PRDX5 or GPX8 or PRDX3 or GPX4 or PRDX2 or GPX3 or GPX1
   Evidence: PMID 12427732, 2229017, 25178, 28781, 4209402, 6882790, 7437054

4. HMR_3868, EC 1.8.1.7
   GSSG + H+ + NADH -> 2 GSH + NAD+  (cytosol)
   Genes: GSR
   Evidence: PMID 10781871, 12821209, 237878, 31912, 4380255, 8981046, 9621574

5. HMR_4175, EC 2.3.2.2, 3.4.11.4
   GSH + H2O -> cys-gly + glutamate  (cytosol)
   Genes: GGT1 or GGT7
   Evidence: PMID 1968061, 3511062

6. HMR_4328, EC 3.4.11.1, 3.4.11.2
   cys-gly + H2O -> cysteine + glycine  (cytosol)
   Genes: LAP3 or NPEPPS or ANPEP
   Evidence: PMID 16189153, 9751082

7. HMR_4324, EC 6.3.2.2
   ATP + cysteine + glutamate -> ADP + gamma-glutamyl-cysteine + H+ + Pi  (cytosol)
   Genes: GCLC and GCLM
   Evidence: PMID 10218110, 10978506

8. HMR_4326, EC 6.3.2.3
   ATP + gamma-glutamyl-cysteine + glycine -> ADP + GSH + H+ + Pi  (cytosol)
   Genes: GSS
   Evidence: PMID 10978506, 11080313, 2888673

9. HMR_8769, EC 2.3.2.2
   alanine [cytosol] + GSH [cytosol] -> (5-L-glutamyl)-L-amino acid [extracellular] + cys-gly [extracellular]
   Genes: GGT1 or GGT7

10. HMR_8770, EC 2.3.2.4
   (5-L-glutamyl)-L-amino acid [extracellular] -> 5-oxoproline [cytosol] + alanine [cytosol]
   Genes: GGCT or GGACT

11. HMR_3889, EC 3.5.2.9
   5-oxoproline + ATP + 2 H2O -> ADP + glutamate + H+ + Pi  (cytosol)
   Genes: OPLAH
   Evidence: PMID 10078874, 9516961

12. HMR_4329, EC 3.4.11.1, 3.4.11.2
   cys-gly + H2O -> cysteine + glycine  (extracellular)
   Genes: LAP3 or NPEPPS or ANPEP
   Evidence: PMID 16189153, 9751082

13. HMR_4708, EC 2.3.2.4
   gamma-glutamyl-cysteine -> 5-oxoproline + cysteine  (cytosol)
   Genes: GGCT or GGACT
   Evidence: PMID 6137189

14. HMR_4120, EC 1.11.1.9, 1.11.1.15
   2 GSH + H2O2 -> GSSG + 2 H2O  (extracellular)
   Genes: PRDX1 or PRDX6 or PRDX5 or GPX8 or PRDX3 or GPX4 or PRDX2 or GPX3 or GPX1
   Evidence: PMID 12427732, 2229017, 25178, 28781, 4209402, 6882790, 7437054

15. HMR_4176, EC 2.3.2.2, 3.4.11.4
   GSH + H2O -> cys-gly + glutamate  (extracellular)
   Genes: GGT1 or GGT7
   Evidence: PMID 1968061, 3511062

16. HMR_3869, EC 1.8.1.7
   GSSG + H+ + NADH -> 2 GSH + NAD+  (mitochondria)
   Genes: GSR
   Evidence: PMID 10781871, 12821209, 237878, 31912, 4380255, 8981046, 9621574

17. HMR_4121, EC 1.11.1.9, 1.11.1.15
   2 GSH + H2O2 -> GSSG + 2 H2O  (mitochondria)
   Genes: PRDX1 or PRDX6 or PRDX5 or GPX8 or PRDX3 or GPX4 or PRDX2 or GPX3 or GPX1
   Evidence: PMID 12427732, 2229017, 25178, 28781, 4209402, 6882790, 7437054